Glycerophospholipid metabolism in an organism or community that the file does not name
Subsystem of TBepi2754_SEED_model (celawson87/reverseEcology), a genome-scale metabolic model of an organism or community that the file does not name. It holds 4 reactions and 2 genes.
The model file names no subsystems; reactions are grouped by the subsystem or pathway that their identifiers have in BiGG, VMH, KEGG or MetaCyc, so a group may be only a fragment of its pathway.

- H2O + Glycerophosphoethanolamine => Aminoethanol + Glycerol-3-phosphate in the cytosol_0. sn-Glycero-3-phosphoethanolamine glycerophosphohydrolase (EC 3.1.4.2), encoded by kb|g.261652.CDS.1076.
- NADP + Glycerol-3-phosphate <=> H+ + Glycerone-phosphate + NADPH in the cytosol_0. sn-Glycerol-3-phosphate:NADP+ 2-oxidoreductase (EC 1.1.1.261), encoded by kb|g.261652.CDS.1067.
- Glycerol-3-phosphate + NAD <=> H+ + NADH + Glycerone-phosphate in the cytosol_0. sn-Glycerol-3-phosphate:NAD+ 2-oxidoreductase (EC 1.1.1.8), encoded by kb|g.261652.CDS.1067.
- Glycerophosphocholine + H2O => Glycerol-3-phosphate + Choline in the cytosol_0. sn-Glycero-3-phosphocholine glycerophosphohydrolase (EC 3.1.4.2), encoded by kb|g.261652.CDS.1076.